One subsystem of SRR9219897.asm1 (Gibbons-Lab/2021_microbiome_course_data), a genome-scale metabolic model of an organism or community that the file does not name: 9 reactions and 16 genes.
The model file names no subsystems; reactions are grouped by the subsystem or pathway that their identifiers have in BiGG, VMH, KEGG or MetaCyc, so a group may be only a fragment of its pathway.

- L-Alanine <=> D-Alanine in the cytosol. Alanine racemase (EC 5.1.1.1), encoded by k141_271_60 or k141_621_54.
- 2-Oxoglutarate + L-Alanine <=> L-Glutamate + Pyruvate in the cytosol. L-alanine transaminase (EC 2.6.1.2), encoded by k141_1359_15 or k141_49_29 or k141_623_157 or k141_639_53.
- 2-Oxoglutarate + L-Aspartate <=> L-Glutamate + Oxaloacetate in the cytosol. Aspartate transaminase (EC 2.6.1.1), encoded by k141_1359_15 or k141_1511_18 or k141_1665_64 or k141_49_29 or k141_623_117 or k141_623_157 or k141_639_53.
- L-Asparagine + H2O => L-Aspartate + Ammonium in the periplasm. L-asparaginase (EC 3.5.1.1, 3.5.1.38, 3.5.5.4), encoded by k141_242_4.
- D-Aspartate <=> L-Aspartate in the cytosol. Aspartate racemase (EC 5.1.1.13), encoded by k141_253_21.
- L-Aspartate + ATP + L-Glutamine + H2O => AMP + L-Asparagine + L-Glutamate + H+ + Diphosphate in the cytosol. Asparagine synthase (glutamine-hydrolysing) (EC 6.3.5.4), encoded by k141_449_13 or k141_639_51.
- L-Asparagine + H2O => L-Aspartate + Ammonium in the cytosol. L-asparaginase (EC 3.5.1.1, 3.5.1.38, 3.5.5.4), encoded by k141_242_4 or k141_449_13 or k141_555_1 or k141_639_51.
- L-Aspartate + ATP + Ammonium => AMP + L-Asparagine + H+ + Diphosphate in the cytosol. Asparagine synthetase (EC 6.3.1.1, 6.3.5.4), encoded by k141_242_4 or k141_449_13.
- L-Aspartate + H2O + O2 => Hydrogen peroxide + Ammonium + Oxaloacetate in the cytosol. L-aspartate oxidase (EC 1.4.3.16, 1.4.3.2), encoded by k141_639_40 or k141_668_6.

Genes: k141_271_60, k141_621_54, k141_1359_15, k141_49_29, k141_623_157, k141_639_53, k141_242_4, k141_449_13, k141_555_1, k141_639_51, k141_639_40, k141_668_6, k141_253_21, k141_1511_18, k141_1665_64, k141_623_117

Subsystem: Alanine and Aspartate Metabolism